Pyrimidine synthesis in Staphylococcus aureus A8819
Subsystem of AGORA2 Staphylococcus aureus A8819, a genome-scale metabolic model of Staphylococcus aureus A8819, version 2.01. It holds 23 reactions and 14 genes.

1. Carbamoyl-Phosphate Synthase (Glutamine-Hydrolysing) (CBPS), EC 6.3.5.5
   2 ATP + L-glutamine + Water + Bicarbonate => 2 ADP + Carbamoyl phosphate + L-glutamate + 2 proton + hydrogenphosphate  (cytosol)
   Genes: 553580.3.2280_4.peg or 553580.3.2281_1.peg

2. aspartate carbamoyltransferase (ASPCT), EC 2.1.3.2
   L-aspartate + Carbamoyl phosphate => N-Carbamoyl-L-aspartate + proton + hydrogenphosphate  (cytosol)
   Genes: 553580.3.2278_5.peg

3. Dihydroorotase (DHORTS), EC 3.5.2.3
   (S)-dihydroorotate + Water <=> N-Carbamoyl-L-aspartate + proton  (cytosol)
   Genes: 553580.3.2279_6.peg

4. CTP Synthase (Glutamine) (CTPS2), EC 6.3.4.2
   ATP + L-glutamine + Water + UTP => ADP + CTP + L-glutamate + 2 proton + hydrogenphosphate  (cytosol)
   Genes: 553580.3.2201_19.peg

5. dihydoorotic acid dehydrogenase (quinone8) (DHORD2), EC 1.3.5.2
   (S)-dihydroorotate + Ubiquinone-8 => Orotate + Ubiquinol-8  (cytosol)
   Genes: 553580.3.422_12.peg

6. Orotidine-5-phosphate pyrophosphate phosphoribosyltransferase (OROTPT), EC 2.4.2.10
   Orotate + 5-Phospho-alpha-D-ribose 1-diphosphate => Orotidine 5-phosphate + Diphosphate  (cytosol)
   Genes: 553580.3.2283_13.peg

7. Orotidine-5-Phosphate Decarboxylase (OMPDC), EC 4.1.1.23
   proton + Orotidine 5-phosphate => Carbon dioxide + UMP  (cytosol)
   Genes: 553580.3.2282_14.peg

8. dihydroorotic acid (menaquinone-8) (DHORD5), EC 1.3.5.2
   (S)-dihydroorotate + Menaquinone 8 => Menaquinol 8 + Orotate  (cytosol)
   Genes: 553580.3.422_12.peg

9. Uridine Kinase (ATP:Uridine) (URIK1), EC 2.7.1.213, 2.7.1.48
   ATP + Uridine => ADP + proton + UMP  (cytosol)
   Genes: SMAG_RS13950

10. cytidine kinase (dCTP:Cytidine) (URIK10), EC 2.7.1.48
   Cytidine + dCTP => CMP + dCDP + proton  (cytosol)
   Genes: SMAG_RS13950

11. cytidine kinase (dUTP:Cytidine) (URIK11), EC 2.7.1.48
   Cytidine + dUTP => CMP + dUDP + proton  (cytosol)
   Genes: SMAG_RS13950

12. cytidine kinase (dATP:Cytidine) (URIK12), EC 2.7.1.48
   Cytidine + dATP => CMP + dADP + proton  (cytosol)
   Genes: SMAG_RS13950

13. cytidine kinase (dGTP:Cytidine) (URIK13), EC 2.7.1.48
   Cytidine + dGTP => CMP + dGDP + proton  (cytosol)
   Genes: SMAG_RS13950

14. cytidine kinase (dTTP:Cytidine) (URIK14), EC 2.7.1.48
   Cytidine + dTTP => CMP + dTDP + proton  (cytosol)
   Genes: SMAG_RS13950

15. uridine kinase (GTP:Uridine) (URIK2), EC 2.7.1.48
   GTP + Uridine => GDP + proton + UMP  (cytosol)
   Genes: SMAG_RS13950

16. uridine kinase (ITP:Uridine) (URIK3), EC 2.7.1.48
   ITP(3-) + Uridine => proton + IDP(3-) + UMP  (cytosol)
   Genes: SMAG_RS13950

17. uridine kinase (UTP:Uridine) (URIK4), EC 2.7.1.48
   Uridine + UTP => proton + UDP + UMP  (cytosol)
   Genes: SMAG_RS13950

18. uridine kinase (dCTP:Uridine) (URIK5), EC 2.7.1.48
   dCTP + Uridine => dCDP + proton + UMP  (cytosol)
   Genes: SMAG_RS13950

19. uridine kinase (dUTP:Uridine) (URIK6), EC 2.7.1.48
   dUTP + Uridine => dUDP + proton + UMP  (cytosol)
   Genes: SMAG_RS13950

20. uridine kinase (dATP:Uridine) (URIK7), EC 2.7.1.48
   dATP + Uridine => dADP + proton + UMP  (cytosol)
   Genes: SMAG_RS13950

21. uridine kinase (dGTP:Uridine) (URIK8), EC 2.7.1.48
   dGTP + Uridine => dGDP + proton + UMP  (cytosol)
   Genes: SMAG_RS13950

22. uridine kinase (dTTP:Uridine) (URIK9), EC 2.7.1.48
   dTTP + Uridine => dTDP + proton + UMP  (cytosol)
   Genes: SMAG_RS13950

23. yUMP synthetase (YUMPS), EC 4.2.1.70
   alpha-D-Ribose 5-phosphate + uracil <=> Water + Pseudouridine 5-phosphate  (cytosol)
   Genes: (SMAG_RS11435 and SMAG_RS05060) or (unknown gene and SMAG_RS15865 and unknown genes and SMAG_RS13380 and SMAG_RS10705)